A KEGG organism pathway
Organism: Escherichia coli O6:K15:H31 536 (UPEC) (Prokaryotes > Bacteria > Enterobacteria > Escherichia)
Projected from a reference pathway through KEGG orthologs, so not all of it need apply to this organism.

## Reaction sequence 1
1) Phosphatidate => CDP-diacylglycerol. CTP + Phosphatidate <=> Diphosphate + CDP-diacylglycerol (R01799, EC 2.7.7.41). Catalysed by phosphatidate cytidylyltransferase: ECP_1414, ECP_0183.
2) CDP-diacylglycerol => Phosphatidylserine. CDP-diacylglycerol + L-Serine <=> CMP + Phosphatidylserine (R01800, EC 2.7.8.8). Catalysed by CDP-diacylglycerol---serine O-phosphatidyltransferase: ECP_2587.
3) Phosphatidylserine => Phosphatidylethanolamine. Phosphatidylserine <=> Phosphatidylethanolamine + CO2 (R02055, EC 4.1.1.65). Catalysed by phosphatidylserine decarboxylase: ECP_4404.

## Further reactions
* 1,2-Diacyl-sn-glycerol => Phosphatidate. ATP + 1,2-Diacyl-sn-glycerol <=> ADP + Phosphatidate (R02240, EC 2.7.1.107). Catalysed by diacylglycerol kinase (ATP): ECP_4260.
* Phosphatidylcholine => 1-Acyl-sn-glycero-3-phosphocholine. Phosphatidylcholine + H2O <=> 1-Acyl-sn-glycero-3-phosphocholine + Fatty acid (R01315, EC 3.1.1.4). Catalysed by phospholipase A1/A2: ECP_4015.
* Phosphatidylcholine => 2-Acyl-sn-glycero-3-phosphocholine. Phosphatidylcholine + H2O <=> 2-Acyl-sn-glycero-3-phosphocholine + Fatty acid (R01316, EC 3.1.1.32). Catalysed by phospholipase A1/A2: ECP_4015.
* sn-Glycero-3-phosphocholine => sn-Glycerol 3-phosphate + Choline. sn-Glycero-3-phosphocholine + H2O <=> Choline + sn-Glycerol 3-phosphate (R01030, EC 3.1.4.46). Catalysed by glycerophosphoryl diester phosphodiesterase: ECP_3542, ECP_2281.
* sn-Glycerol 3-phosphate <=> Glycerone phosphate. sn-Glycerol 3-phosphate + NAD+ <=> Glycerone phosphate + NADH + H+ (R00842, EC 1.1.1.94). Catalysed by glycerol-3-phosphate dehydrogenase (NAD(P)+): ECP_3709.
* 1-Acyl-sn-glycerol 3-phosphate => Phosphatidate. Phosphatidate + CoA <=> 1-Acyl-sn-glycerol 3-phosphate + Acyl-CoA (R02241, EC 2.3.1.51). Catalysed by 1-acyl-sn-glycerol-3-phosphate acyltransferase: ECP_3107.
* sn-Glycerol 3-phosphate <=> Glycerone phosphate. sn-Glycerol 3-phosphate + NADP+ <=> Glycerone phosphate + NADPH + H+ (R00844, EC 1.1.1.94). Catalysed by glycerol-3-phosphate dehydrogenase (NAD(P)+): ECP_3709.
* sn-Glycerol 3-phosphate <=> Glycerone phosphate. sn-Glycerol 3-phosphate + FAD <=> Glycerone phosphate + FADH2 (R00848, EC 1.1.5.3). Catalysed by glycerol-3-phosphate dehydrogenase: ECP_3511, ECP_2283; glycerol-3-phosphate dehydrogenase subunit B: ECP_2284; glycerol-3-phosphate dehydrogenase subunit C: ECP_2285.
* sn-Glycerol 3-phosphate => 1-Acyl-sn-glycerol 3-phosphate. Acyl phosphate + sn-Glycerol 3-phosphate <=> 1-Acyl-sn-glycerol 3-phosphate + Orthophosphate (R12241, EC 2.3.1.275). Catalysed by acyl phosphate:glycerol-3-phosphate acyltransferase: ECP_3149.
* Phosphatidylserine => 2-Acyl-sn-glycero-3-phosphoserine. Phosphatidylserine + H2O <=> 2-Acyl-sn-glycero-3-phosphoserine + Fatty acid (R04034, EC 3.1.1.32). Catalysed by phospholipase A1/A2: ECP_4015.
* Ethanolamine <=> Acetaldehyde. Ethanolamine <=> Acetaldehyde + Ammonia (R00749, EC 4.3.1.7). Catalysed by ethanolamine ammonia-lyase large subunit: ECP_2462; ethanolamine ammonia-lyase small subunit: ECP_2461; ethanolamine utilization protein EutA: ECP_2463.
* Phosphatidylethanolamine => 1-Acyl-sn-glycero-3-phosphoethanolamine. Phosphatidylethanolamine + H2O <=> 1-Acyl-sn-glycero-3-phosphoethanolamine + Fatty acid (R02053, EC 3.1.1.4). Catalysed by phospholipase A1/A2: ECP_4015.
* sn-Glycero-3-phosphoethanolamine => Ethanolamine + sn-Glycerol 3-phosphate. sn-Glycero-3-phosphoethanolamine + H2O <=> Ethanolamine + sn-Glycerol 3-phosphate (R01470, EC 3.1.4.46). Catalysed by glycerophosphoryl diester phosphodiesterase: ECP_3542, ECP_2281.
* Phosphatidylethanolamine => 2-Acyl-sn-glycero-3-phosphoethanolamine. Phosphatidylethanolamine + H2O <=> 2-Acyl-sn-glycero-3-phosphoethanolamine + Fatty acid (R02054, EC 3.1.1.32). Catalysed by phospholipase A1/A2: ECP_4015.
* 2-Acyl-sn-glycero-3-phosphoethanolamine => Phosphatidylethanolamine. Acyl-[acyl-carrier protein] + 2-Acyl-sn-glycero-3-phosphoethanolamine <=> Acyl-carrier protein + Phosphatidylethanolamine (R04864, EC 2.3.1.40). Catalysed by acyl-[acyl-carrier-protein]-phospholipid O-acyltransferase / long-chain-fatty-acid--[acyl-carrier-protein] ligase: ECP_2849.
* CDP-diacylglycerol => Phosphatidate. CDP-diacylglycerol + H2O <=> CMP + Phosphatidate (R01797, EC 3.6.1.26). Catalysed by CDP-diacylglycerol pyrophosphatase: ECP_4127.
* CDP-diacylglycerol => Phosphatidylglycerophosphate. CDP-diacylglycerol + sn-Glycerol 3-phosphate <=> CMP + Phosphatidylglycerophosphate (R01801, EC 2.7.8.5). Catalysed by CDP-diacylglycerol---glycerol-3-phosphate 3-phosphatidyltransferase: ECP_1852.
* Phosphatidylglycerophosphate => Phosphatidylglycerol. Phosphatidylglycerophosphate + H2O <=> Phosphatidylglycerol + Orthophosphate (R02029, EC 3.1.3.27). Catalysed by phosphatidylglycerophosphatase A: ECP_0477; phosphatidylglycerophosphatase B: ECP_1331; phosphatidylglycerophosphatase C: ECP_2562.
* Phosphatidylglycerol => Cardiolipin. 2 Phosphatidylglycerol <=> Cardiolipin + Glycerol (R07390, EC 2.7.8.-). Catalysed by cardiolipin synthase A/B: ECP_1296, ECP_0803.
* Phosphatidylglycerol => Cardiolipin. Phosphatidylglycerol + Phosphatidylethanolamine <=> Cardiolipin + Ethanolamine (R11062, EC 2.7.8.-). Catalysed by cardiolipin synthase C: ECP_1039.

## Other genes on the map
* ECP_4019: lysophospholipase L2 [K01048; EC 3.1.1.5]

Name of this pathway: Glycerophospholipid metabolism - Escherichia coli O6:K15:H31 536 (UPEC)
KEGG pathway ecp00564
Class: Metabolism > Lipid metabolism

## Modules complete in this genome
* Phosphatidylethanolamine (PE) biosynthesis, PA => PS => PE (M00093)
